A KEGG organism pathway
Organism: Pantoea sp. SOD02 (Prokaryotes > Bacteria > Enterobacteria > Pantoea)
Genes are placed on KEGG's reference pathway by orthology. The organism may not use every step.
Only part of this genome's gene assignments is listed here.

[Reaction sequence 1 (genes listed for only part of it)]
Step 1: Phosphoenolpyruvate + D-Erythrose 4-phosphate => 2-Dehydro-3-deoxy-D-arabino-heptonate 7-phosphate. Reaction R01826.
Step 2: 2-Dehydro-3-deoxy-D-arabino-heptonate 7-phosphate => 3-Dehydroquinate. 2-Dehydro-3-deoxy-D-arabino-heptonate 7-phosphate <=> 3-Dehydroquinate + Orthophosphate (R03083, EC 4.2.3.4). Catalysed by 3-dehydroquinate synthase: aroB (NR302_17975).
Step 3: 3-Dehydroquinate <=> 3-Dehydroshikimate. Reaction R03084.
Step 4: 3-Dehydroshikimate <=> Shikimate. Shikimate + NADP+ <=> 3-Dehydroshikimate + NADPH + H+ (R02413, EC 1.1.1.25). Catalysed by shikimate dehydrogenase: aroE (NR302_17540).
Step 5: Shikimate => Shikimate 3-phosphate. ATP + Shikimate <=> ADP + Shikimate 3-phosphate (R02412, EC 2.7.1.71). Catalysed by shikimate kinase: aroL (NR302_04740), aroK (NR302_17980).
Step 6: Shikimate 3-phosphate <=> 5-O-(1-Carboxyvinyl)-3-phosphoshikimate. Phosphoenolpyruvate + Shikimate 3-phosphate <=> Orthophosphate + 5-O-(1-Carboxyvinyl)-3-phosphoshikimate (R03460, EC 2.5.1.19). Catalysed by 3-phosphoshikimate 1-carboxyvinyltransferase: aroA (NR302_06890).
Step 7: 5-O-(1-Carboxyvinyl)-3-phosphoshikimate => Chorismate. 5-O-(1-Carboxyvinyl)-3-phosphoshikimate <=> Chorismate + Orthophosphate (R01714, EC 4.2.3.5). Catalysed by chorismate synthase: aroC (NR302_13235).

[Reaction sequence 2]
Step 1: Chorismate <=> Prephenate (R01715, EC 5.4.99.5). Catalysed by chorismate mutase / prephenate dehydratase: pheA (NR302_14705); chorismate mutase / prephenate dehydrogenase: tyrA (NR302_14710).
Step 2: Prephenate => Phenylpyruvate. Prephenate <=> Phenylpyruvate + H2O + CO2 (R01373, EC 4.2.1.51). Catalysed by chorismate mutase / prephenate dehydratase: pheA.
Step 3: Phenylpyruvate <=> L-Phenylalanine. L-Phenylalanine + 2-Oxoglutarate <=> Phenylpyruvate + L-Glutamate (R00694, EC 2.6.1.1, 2.6.1.9). Catalysed by aspartate aminotransferase: NR302_20640; histidinol-phosphate aminotransferase: hisC (NR302_12155).

[Reaction sequence 3]
Step 1: Chorismate <=> Prephenate. Reaction R01715 (pheA, tyrA), as in step 1 of reaction sequence 2.
Step 2: Prephenate <=> 3-(4-Hydroxyphenyl)pyruvate. Prephenate + NAD+ <=> 3-(4-Hydroxyphenyl)pyruvate + CO2 + NADH + H+ (R01728, EC 1.3.1.12). Catalysed by chorismate mutase / prephenate dehydrogenase: tyrA.
Step 3: 3-(4-Hydroxyphenyl)pyruvate <=> L-Tyrosine. L-Tyrosine + 2-Oxoglutarate <=> 3-(4-Hydroxyphenyl)pyruvate + L-Glutamate (R00734, EC 2.6.1.1, 2.6.1.9). Catalysed by aspartate aminotransferase: NR302_20640; histidinol-phosphate aminotransferase: hisC.

[Further reactions]
- Indoleglycerol phosphate <=> L-Tryptophan. L-Serine + Indoleglycerol phosphate <=> L-Tryptophan + D-Glyceraldehyde 3-phosphate + H2O (R02722, EC 4.2.1.20). Catalysed by tryptophan synthase alpha chain: trpA (NR302_10340).
- L-Arogenate => L-Phenylalanine. L-Arogenate <=> L-Phenylalanine + H2O + CO2 (R00691, EC 4.2.1.51). Catalysed by chorismate mutase / prephenate dehydratase: pheA.
- Indoleglycerol phosphate <=> Indole. Indoleglycerol phosphate <=> Indole + D-Glyceraldehyde 3-phosphate (R02340, EC 4.2.1.20). Catalysed by tryptophan synthase alpha chain: trpA.
- Indole => L-Tryptophan. L-Serine + Indole <=> L-Tryptophan + H2O (R00674, EC 4.2.1.20). Catalysed by tryptophan synthase alpha chain: trpA.

The pathway described above: Phenylalanine, tyrosine and tryptophan biosynthesis - Pantoea sp. SOD02
KEGG pathway panz00400
Class: Metabolism > Amino acid metabolism

[Modules complete in this genome]
- Shikimate pathway, phosphoenolpyruvate + erythrose-4P => chorismate (M00022)
- Phenylalanine biosynthesis, chorismate => phenylpyruvate => phenylalanine (M00024)
- Tyrosine biosynthesis, chorismate => HPP => tyrosine (M00025)
